VALINE, LEUCINE, AND ISOLEUCINE METABOLISM in an organism or community that the file does not name
Subsystem of AUG15_reduced_model_CF_ZeLa_P6_Bio146 (LewisLabUCSD/iCHO3K), a genome-scale metabolic model of an organism or community that the file does not name. It holds 29 reactions and 39 genes.

- 2-oxoglutarate + l-isoleucine <=> l-glutamate(1-) + (s)-3-methyl-2-oxopentanoate in the cytosol. isoleucine transaminase (EC 2.6.1.42), encoded by Bcat1.
- 2-oxoglutarate + l-leucine <=> l-glutamate(1-) + 4-methyl-2-oxopentanoate in the cytosol. leucine transaminase (EC 2.6.1.42, 2.6.1.6, 2.6.1.67), encoded by Bcat1.
- 2-oxoglutarate + l-valine <=> l-glutamate(1-) + 3-methyl-2-oxobutanoate in the cytosol. valine transaminase (EC 2.6.1.42, 2.6.1.6), encoded by Bcat1.
- CoA + NAD+ + 4-methyl-2-oxopentanoate => NADH + co2 + isovaleryl-coa in the mitochondrion. 2-oxoisovalerate dehydrogenase (acylating; 4-methyl-2-oxopentaoate), mitochondrial (EC 1.2.1, 1.2.1.25), encoded by (LOC100759869 and Bckdhb and Bckdha and Dld) or (Bckdha and Bckdhb and LOC100759869 and LOC100774281).
- FAD + isovaleryl-coa => FADH2 + 3-methylbut-2-enoyl-coa in the mitochondrion. acyl-CoA dehydrogenase (isovaleryl-CoA), mitochondrial (EC 1.3.8.4, 1.3.8.7, 1.3.99.10), encoded by Ivd.
- atp c10h12n5o13p3 + bicarbonate + 3-methylbut-2-enoyl-coa => H+ + adp c10h12n5o10p2 + phosphate + 3-methylglutaconyl-coa in the mitochondrion. methylcrotonoyl-CoA carboxylase, mitochondrial (EC 6.4.1.4), encoded by Mccc1 and Mccc2.
- h2o + 3-methylglutaconyl-coa <=> hydroxymethylglutaryl coa c27h39n7o20p3s in the mitochondrion. methylglutaconyl-CoA hydratase (reversible), mitochondrial (EC 4.2.1.18), encoded by Auh.
- ubiquinone-10 + isovaleryl-coa <=> ubiquinol-10 + 3-methylbut-2-enoyl-coa in the mitochondrion. 3-Methylbutanoyl Coenzyme A: (Acceptor) 2, 3-Oxidoreductase Valine, Leucine And Isoleucine Degradation, encoded by Acadm or Ivd.
- CoA + NAD+ + 3-methyl-2-oxobutanoate => NADH + co2 + isobutyryl-coa in the mitochondrion. 2-oxoisovalerate dehydrogenase (acylating; 3-methyl-2-oxobutanoate), mitochondrial (EC 1.2.1.25), encoded by (LOC100759869 and Bckdhb and Bckdha and Dld) or (Bckdha and Bckdhb and LOC100759869 and LOC100774281).
- FAD + isobutyryl-coa => FADH2 + 2-methylprop-2-enoyl-coa in the mitochondrion. acyl-CoA dehydrogenase (isobutyryl-CoA), mitochondrial (EC 1.3.8, 1.3.99.3), encoded by Acadsb.
- h2o + 2-methylprop-2-enoyl-coa <=> (s)-3-hydroxyisobutyryl-coa in the mitochondrion. 3-hydroxyacyl-CoA dehydratase (3-hydroxyisobutyryl-CoA) (mitochondria) (EC 4.2.1.17), encoded by Echs1 or (Hadha and Hadhb) or Ehhadh.
- h2o + (s)-3-hydroxyisobutyryl-coa => CoA + H+ + 3-hydroxy-2-methylpropanoate in the mitochondrion. 3-hydroxyisobutyryl-CoA hydrolase, mitochondrial (EC 3.1.2.4), encoded by Hibch.
- NAD+ + 3-hydroxy-2-methylpropanoate <=> H+ + NADH + 2-methyl-3-oxopropanoate in the mitochondrion. 3-hydroxyisobutyrate dehydrogenase, mitochondrial (EC 1.1.1.31), encoded by Hibadh.
- CoA + NAD+ + 2-methyl-3-oxopropanoate => H+ + NADH + (r)-methylmalonyl-coa(5-) in the mitochondrion. malonate-semialdehyde dehydrogenase (acetylating), mitochondrial (EC 1.2.1.18), encoded by Aldh6a1.
- (r)-methylmalonyl-coa(5-) <=> (s)-methylmalonyl-coa(5-) in the mitochondrion. methylmalonyl-CoA epimerase/racemase (EC 5.1.99.1), encoded by Mcee.
- H+ + (s)-methylmalonyl-coa(5-) => co2 + propanoyl-coa in the mitochondrion. Methylmalonyl-CoA decarboxylase, mitochondrial (EC 4.1.1.41, 4.1.1.9), encoded by Mlycd.
- CoA + 2-methyl-3-acetoacetyl-coa <=> acetyl-coa + propanoyl-coa in the mitochondrion. acetyl-CoA C-acetyltransferase, mitochondrial (EC 2.3.1.16, 2.3.1.9), encoded by Acat1.
- atp c10h12n5o13p3 + bicarbonate + propanoyl-coa => H+ + adp c10h12n5o10p2 + phosphate + (s)-methylmalonyl-coa(5-) in the mitochondrion. Propionyl-CoA carboxylase, mitochondrial (EC 6.4.1.3), encoded by Pccb and Pcca.
- h2o + (s)-methylmalonyl-coa(5-) => CoA + H+ + methylmalonate in the mitochondrion. (S)-Methylmalonyl-CoA hydrolase (EC 3.1.2.17), encoded by Acsf3 or Acsf2.
- h2o + NAD+ + 2-methyl-3-oxopropanoate <=> 2 H+ + NADH + methylmalonate in the mitochondrion. (S)-Methylmalonate semialdehyde:NAD+ oxidoreductase, mitochondrial (EC 1.2.1.3), encoded by Aldh7a1 or Aldh2 or LOC100757658 or Aldh9a1 or Aldh1b1.
- (r)-methylmalonyl-coa(5-) <=> succinyl-coa in the mitochondrion. methylmalonyl-CoA mutase (EC 5.4.99.2), encoded by Mmut.
- succinyl-coa + acetoacetate <=> succinate + acetoacetyl-coa in the mitochondrion. 3-oxoacid CoA-transferase (EC 2.8.3.5), encoded by Oxct1 or LOC100771204 or LOC100772647 or LOC113833845.
- h2o + 2-methylprop-2-enoyl-coa => 3-hydroxyisobutyryl coenzyme a in the mitochondrion. (S)-3-Hydroxyisobutyryl Coenzyme A Hydro-Lyase Valine, Leucine And Isoleucine Degradation, encoded by Hadha and Ehhadh and Echs1.
- ubiquinone-10 + isobutyryl-coa => ubiquinol-10 + 2-methylprop-2-enoyl-coa in the mitochondrion. 2-Methylpropanoyl Coenzyme A:Oxygen 2, 3-Oxidoreductase Valine, Leucine And Isoleucine Degradation, encoded by Acads.
- CoA + NAD+ + (s)-3-methyl-2-oxopentanoate => NADH + co2 + 2-methylbutanoyl-coa in the mitochondrion. 2-oxoisovalerate dehydrogenase (acylating; 3-methyl-2-oxopentanoate), mitochondrial (EC 1.2.1, 1.2.1.25), encoded by (LOC100759869 and Bckdhb and Bckdha and Dld) or (Bckdha and Bckdhb and LOC100759869 and LOC100774281).
- FAD + 2-methylbutanoyl-coa => FADH2 + trans-2-methylbut-2-enoyl-coa in the mitochondrion. acyl-CoA dehydrogenase (2-methylbutanoyl-CoA), mitochondrial (EC 1.3.99.3), encoded by Acadsb.
- h2o + trans-2-methylbut-2-enoyl-coa <=> (s)-3-hydroxy-2-methylbutyryl-coa in the mitochondrion. 2-Methylprop-2-enoyl-CoA (2-Methylbut-2-enoyl-CoA), mitochondrial (EC 4.2.1.17), encoded by Echs1 or (Hadha and Hadhb) or Ehhadh.
- NAD+ + (s)-3-hydroxy-2-methylbutyryl-coa <=> H+ + NADH + 2-methyl-3-acetoacetyl-coa in the mitochondrion. 3-hydroxyacyl-CoA dehydrogenase (2-Methylacetoacetyl-CoA), mitochondrial (EC 1.1.1.178, 1.1.1.35), encoded by Hsd17b10 or Ehhadh or Hadh.
- ubiquinone-10 + 2-methylbutanoyl-coa <=> ubiquinol-10 + trans-2-methylbut-2-enoyl-coa in the mitochondrion. (S)-2-Methylbutanoyl Coenzyme A:Acceptor 2, 3-Oxidoreductase Valine, Leucine And Isoleucine Degradation, encoded by (Acadm and Acadsb) or (Acadsb and Acads).

Genes: Hibch, Acat1, Acadsb, Ivd, Echs1, Hadha, Hadhb, Ehhadh, Hsd17b10, Hadh, Hibadh, Bcat1, Mccc1, Mccc2, Auh, Mlycd, Mcee, Mmut, Aldh6a1, Oxct1, LOC100771204, LOC100772647, LOC113833845, LOC100759869, Bckdhb, Bckdha, Dld, LOC100774281, Pccb, Pcca, Acads, Acsf3, Acsf2, Acadm, Aldh7a1, Aldh2, LOC100757658, Aldh9a1, Aldh1b1